Propanoate metabolism in Lactiplantibacillus plantarum
Subsystem of Lactobacillus plantarum strain PC520 (Tjmoutinho/Lactobacillus), a genome-scale metabolic model of Lactiplantibacillus plantarum. It holds 8 reactions and 14 genes.
The model file names no subsystems; reactions are grouped by the subsystem or pathway that their identifiers have in BiGG, VMH, KEGG or MetaCyc, so a group may be only a fragment of its pathway.

reaction | equation | compartment | EC | gene rule | PMID
(S)-2-Methyl-3-oxopropanoyl-CoA:pyruvate carboxyltransferase | Pyruvate + D-methylmalonyl-CoA <=> Oxaloacetate + Propionyl-CoA | cytosol | 2.1.3.1 | 1590_._289_._peg_._1134 | -
Malonyl-CoA:pyruvate carboxytransferase | Pyruvate + Malonyl-CoA <=> Acetyl-CoA + Oxaloacetate | cytosol | 2.1.3.1 | 1590_._289_._peg_._1134 | -
propanoyl-CoA:formate C-propanoyltransferase | CoA + 2-Oxobutyrate <=> Formate + Propionyl-CoA | cytosol | 2.3.1.-, 2.3.1.54 | 1590_._289_._peg_._1725 or 1590_._289_._peg_._639 | -
propanoyl-CoA:phosphate propanoyltransferase | Phosphate + Propionyl-CoA <=> CoA + Propionyl phosphate | cytosol | 2.3.1.-, 2.3.1.222, 2.3.1.8 | 1590_._289_._peg_._2089 | -
ATP:propanoate phosphotransferase | ATP + Propionate <=> ADP + Propionyl phosphate | cytosol | 2.7.2.1, 2.7.2.15 | 1590_._289_._peg_._1155 or 1590_._289_._peg_._2356 or 1590_._289_._peg_._2441 | -
3-oxopropanoate:NADP+ oxidoreductase (CoA-malonylating) | NADP + CoA + 3-Oxopropanoate <=> NADPH + H+ + Malonyl-CoA | cytosol | 1.2.1.-, 1.2.1.18, 1.2.1.75 | 1590_._289_._peg_._661 | -
Propane-1,3-diol:NAD+ 1-oxidoreductase | NADH + H+ + Propanal <=> NAD + Optal | cytosol | 1.1.1.1, 1.1.1.202 | 1590_._289_._peg_._906 | -
2-Hydroxybutyrate:NAD+ oxidoreductase | NAD + 2-Hydroxybutyrate <=> NADH + H+ + 2-Oxobutyrate | cytosol | 1.1.1.27 | 1590_._289_._peg_._1667 or 1590_._289_._peg_._3020 or 1590_._289_._peg_._3196 or 1590_._289_._peg_._3353 or 1590_._289_._peg_._419 | -

Genes: 1590_._289_._peg_._1134, 1590_._289_._peg_._1725, 1590_._289_._peg_._639, 1590_._289_._peg_._661, 1590_._289_._peg_._2089, 1590_._289_._peg_._1155, 1590_._289_._peg_._2356, 1590_._289_._peg_._2441, 1590_._289_._peg_._906, 1590_._289_._peg_._1667, 1590_._289_._peg_._3020, 1590_._289_._peg_._3196, 1590_._289_._peg_._3353, 1590_._289_._peg_._419